Organism: Salmonella enterica subsp. enterica serovar Typhimurium str. LT2
Category: Metabolite Pathway / Metabolic
Propagated by homology from SMP0000903

Description:
The degradation of galactose, also known as Leloir pathway, requires 3 main enzymes once Beta-D-galactose has been converted to galactose through an Aldose-1-epimerase. These are: galactokinase , galactose-1-phosphate uridylyltransferase and UDP-glucose 4-epimerase. Beta-D-galactose can be uptaken from the environment through a galactose proton symporter. It can also be produced by lactose degradation involving a lactose permease to uptake lactose from the environment and a beta-galactosidase to turn lactose into Beta-D-galactose. Galactose is degraded through the following process: Beta-D-galactose is introduced into the cytoplasm through a galactose proton symporter, or it can be synthesized from an alpha lactose that is introduced into the cytoplasm through a lactose permease. Alpha lactose interacts with water through a beta-galactosidase resulting in a beta-D-glucose and beta-D-galactose. Beta-D-galactose is isomerized into D-galactose. D-Galactose undergoes phosphorylation through a galactokinase, hence producing galactose 1 phosphate. On the other side of the pathway, a gluose-1-phosphate (product of the interaction of alpha-D-glucose 6-phosphate with a phosphoglucomutase resulting in a alpha-D-glucose-1-phosphate, an isomer of Glucose 1-phosphate, or an isomer of Beta-D-glucose 1-phosphate) interacts with UTP and a hydrogen ion in order to produce a uridine diphosphate glucose. This is followed by the interaction of galactose-1-phosphate with an established amount of uridine diphosphate glucose through a galactose-1-phosphate uridylyltransferase, which in turn output a glucose-1-phosphate and a uridine diphosphate galactose. The glucose -1-phosphate is transformed into a uridine diphosphate glucose through UTP--glucose-1-phosphate uridylyltransferase. The product, uridine diphosphate glucose, can undergo a reversible reaction in which it can be turned into uridine diphosphategalactose through an UDP-glucose 4-epimerase, and so the cycle can keep going as long as more lactose or galactose is imported into the cell.

Pathway: Galactose Degradation/Leloir Pathway (SMP0427553)